Butanoate metabolism in an organism or community that the file does not name
Subsystem of SRR9220588.asm1 (Gibbons-Lab/2021_microbiome_course_data), a genome-scale metabolic model of an organism or community that the file does not name. It holds 14 reactions and 19 genes.
The model file names no subsystems; reactions are grouped by the subsystem or pathway that their identifiers have in BiGG, VMH, KEGG or MetaCyc, so a group may be only a fragment of its pathway.

1. Alcohol dehydrogenase (butanol) NADP depnedent, EC 1.1.1.-, 1.1.1.1, 1.1.1.188, 1.1.1.2, 1.1.1.21
   Butanol + Nicotinamide adenine dinucleotide phosphate → Butanal + H+ + Nicotinamide adenine dinucleotide phosphate - reduced  (cytosol)
   Genes: k141_142_2

2. Butanol synthase, EC 1.1.1.-
   Butanal + H+ + Nicotinamide adenine dinucleotide - reduced ⇌ 1-Butanol + Nicotinamide adenine dinucleotide  (cytosol)
   Genes: k141_142_2 or k141_208_78 or k141_262_39 or k141_271_5 or k141_87_1

3. Butanol synthase (NADPH), EC 1.1.1.-, 1.1.1.1, 1.1.1.188, 1.1.1.2, 1.1.1.21
   Butanal + H+ + Nicotinamide adenine dinucleotide phosphate - reduced → 1-Butanol + Nicotinamide adenine dinucleotide phosphate  (cytosol)
   Genes: k141_142_2 or k141_210_11

4. 3-HYDROXYBUTYRATE-DEHYDROGENASE-RXN, EC 1.1.1.30
   (R)-3-Hydroxybutanoate + Nicotinamide adenine dinucleotide ⇌ Acetoacetate + H+ + Nicotinamide adenine dinucleotide - reduced  (cytosol)
   Genes: k141_263_23

5. BNOCA
   Butanoyl-CoA + H+ + Nicotinamide adenine dinucleotide phosphate - reduced → Butanal + Coenzyme A + Nicotinamide adenine dinucleotide phosphate  (cytosol)
   Genes: k141_142_2

6. Butyryl-coA reductase (NADH), EC 1.2.1.10, 1.2.1.57, 1.2.1.87
   Butanoyl-CoA + H+ + Nicotinamide adenine dinucleotide - reduced → Butanal + Coenzyme A + Nicotinamide adenine dinucleotide  (cytosol)
   Genes: k141_142_2

7. R R  butanediol dehydrogenase, EC 1.1.1.4
   R R 2 3 Butanediol + Nicotinamide adenine dinucleotide ⇌ R Acetoin + H+ + Nicotinamide adenine dinucleotide - reduced  (cytosol)
   Genes: k141_103_32 or k141_119_54 or k141_274_47 or k141_52_82

8. Acetoin dehydrogenase, EC 1.1.1.303
   R Acetoin + Nicotinamide adenine dinucleotide → Diacetyl + H+ + Nicotinamide adenine dinucleotide - reduced  (cytosol)
   Genes: k141_208_78 or k141_263_23

9. ACTD_1
   Diacetyl + Nicotinamide adenine dinucleotide - reduced + H+ → R Acetoin + Nicotinamide adenine dinucleotide  (cytosol)
   Genes: k141_197_51

10. Acetoin dehydrogenase
   R Acetoin + Nicotinamide adenine dinucleotide phosphate → Diacetyl + H+ + Nicotinamide adenine dinucleotide phosphate - reduced  (cytosol)
   Genes: k141_208_78 or k141_263_23

11. SAOR
   Diacetyl + Nicotinamide adenine dinucleotide - reduced + H+ → S-acetoin + Nicotinamide adenine dinucleotide  (cytosol)
   Genes: k141_197_51

12. AAAN
   Acetaldehyde + Acetyl-CoA + H+ + Nicotinamide adenine dinucleotide - reduced ⇌ S-acetoin + Coenzyme A + Nicotinamide adenine dinucleotide  (cytosol)
   Genes: k141_74_69

13. HCO3 equilibration reaction, EC 4.2.1.1
   CO2 + H2O ⇌ H+ + Bicarbonate  (cytosol)
   Genes: k141_152_10 or k141_249_11 (can also be spontaneous)

14. HMGL_2
   Hydroxymethylglutaryl CoA → Acetoacetate + Acetyl-CoA  (cytosol)
   Genes: k141_273_75 or k141_64_5 or k141_77_10 or k141_78_91

Genes: k141_74_69, k141_208_78, k141_263_23, k141_197_51, k141_142_2, k141_103_32, k141_119_54, k141_274_47, k141_52_82, k141_262_39, k141_271_5, k141_87_1, k141_210_11, k141_152_10, k141_249_11, k141_273_75, k141_64_5, k141_77_10, k141_78_91